Phosphatidylcholine Biosynthesis PC(18:3(9Z,12Z,15Z)/22:0) (SMP0063879, PW064887)

Organism: Arabidopsis thaliana
Category: Metabolite Pathway / Metabolic

Summary
Phosphatidylcholines (PC) are a class of phospholipids that incorporate a phosphocholine headgroup into a diacylglycerol backbone. They are the most abundant phospholipid in eukaryotic cell membranes and has both structural and signalling roles. In eukaryotes, there exist two phosphatidylcholine biosynthesis pathways: the Kennedy pathway and the methylation pathway. The Kennedy pathway begins with the direct phosphorylation of free choline into phosphocholine followed by conversion into CDP-choline and subsequently phosphatidylcholine. It is the major synthesis route in animals. The methylation pathway involves the 3 successive methylations of phosphoethanolamine to form phosphocholine which is then funnelled into the Kennedy pathway to make phosphatidylcholine. In plants, phosphatidylcholine biosynthesis is implemented using a mix between the two pathways. An alternative of the methylation pathway uses phosphatidylethanolamine as a starting compound, but no enzyme has been found in Arabidopsis to catalyze the first methylation to form phosphatidyl-N-methylethanolamine. Many enzymes involved in this pathway are localized to the cell membrane but are not drawn as such for clarity. Instead, they are indicated with a dark green colour and appear to be free floating in the cytosol. The first reaction of the Kennedy pathway involves the membrane-localized enzyme choline/ethanolamine kinase catalyzing the conversion of choline into phosphocholine. Second, choline-phosphate cytidylyltransferase catalyzes the conversion of phosphocholine to CDP-choline. Last, choline/ethanolaminephosphotransferase, localized to the cell membrane, catalyzes phosphatidylcholine biosynthesis from CDP-choline. It requires either magnesium or manganese ions as cofactors. Note that phosphatidylcholine can be converted to either phosphocholine by a non-specific phospholipase or converted to choline by phospholipase D. Phosphocholine can also be converted to choline via phosphoethanolamine/phosphocholine phosphatase. The methylation pathway begins with serine decarboxylase catalyzing the biosynthesis of ethanolamine from serine. It requires pyridoxal 5'-phosphate as a cofactor. Next, choline/ethanolamine kinase, localized to the cell membrane, catalyzes the conversion of ethanolamine to phosphoethanolamine. Phosphoethanolamine N-methyltransferase (PEAMT), located in the cytosol, then catalyzes three sequential N-methylation steps to convert phosphoethanolamine to phosphocholine. PEAMT uses S-adenosyl-L-methionine as a methyl donor. Phosphocholine then enters the Kennedy pathway. Alternatively, in a subpathway parallel to the Kennedy pathway, phosphoethanolamine can be converted into phosphatidylethanolamine. Phosphatidylethanolamine is also synthesized from phosphatidylserine in the endoplasmic reticulum by phosphatidylserine decarboxylase. Note that phosphatidylethanolamine can be converted to either phosphoethanolamine by a non-specific phospholipase or converted to ethanolamine by phospholipase D. The two methylated intermediates N-methylethanolamine phosphate and N-dimethylethanolamine phosphate can also undergo reactions parallel to the Kennedy pathway to form the methylated intermediates of phosphatidylethanolamine (otherwise catalyzed by phosphatidyl-N-methylethanolamine N-methyltransferase, localized to the endoplasmic reticulum membrane, to form phosphatidylcholine).

Steps
1. PS(18:3(9Z,12Z,15Z)/22:0) => Carbon dioxide + PE(18:3(9Z,12Z,15Z)/22:0); catalyst: phosphatidylserine decarboxylase proenzyme 3 (PSD3)
2. Transport: PE(18:3(9Z,12Z,15Z)/22:0) [Endoplasmic Reticulum] => PE(18:3(9Z,12Z,15Z)/22:0) [Cytoplasm]
3. Water + PE(18:3(9Z,12Z,15Z)/22:0) => Ethanolamine + PA(18:3(9Z,12Z,15Z)/22:0); catalyst: phospholipase D alpha (PLDALPHA1)
4. Ethanolamine + Adenosine triphosphate => Adenosine diphosphate + Hydrogen Ion + O-Phosphoethanolamine; catalyst: choline/ethanolamine kinase (CK1); EC 2.7.1.82
5. O-Phosphoethanolamine + S-Adenosylmethionine => S-Adenosylhomocysteine + Hydrogen Ion + N-methylethanolamine phosphate; catalyst: phosphoethanolamine N-methyltransferase 1 (XPL1); EC 2.1.1.103
6. N-methylethanolamine phosphate + S-Adenosylmethionine => S-Adenosylhomocysteine + Hydrogen Ion + N-dimethylethanolamine phosphate; catalyst: phosphoethanolamine N-methyltransferase 1 (XPL1); EC 2.1.1.103
7. N-dimethylethanolamine phosphate + S-Adenosylmethionine => S-Adenosylhomocysteine + Hydrogen Ion + Phosphorylcholine; catalyst: phosphoethanolamine N-methyltransferase 1 (XPL1)
8. Water + Phosphorylcholine => Choline + Pyrophosphate; catalyst: phosphoethanolamine/phosphocholine phosphatase (PEPC1); EC 3.1.3.75
9. Choline + Adenosine triphosphate => Adenosine diphosphate + Phosphorylcholine; catalyst: choline/ethanolamine kinase (CK1)
10. Cytidine triphosphate + Phosphorylcholine => CDP-Choline + Pyrophosphate; catalyst: choline-phosphate cytidylyltransferase 1 (CCT1); EC 2.7.7.15
11. Cytidine triphosphate + Hydrogen Ion + N-dimethylethanolamine phosphate => CDP-N-dimethylethanolamine + Pyrophosphate; catalyst: choline-phosphate cytidylyltransferase 1 (CCT1); EC 2.7.7.-
12. Cytidine triphosphate + Hydrogen Ion + N-methylethanolamine phosphate => CDP-N-methylethanolamine + Pyrophosphate; catalyst: choline-phosphate cytidylyltransferase 1 (CCT1); EC 2.7.7.57
13. Cytidine triphosphate + O-Phosphoethanolamine => CDP-Ethanolamine + Pyrophosphate; catalyst: ethanolamine-phosphate cytidylyltransferase (PECT1); EC 2.7.7.14
14. Water + PE(18:3(9Z,12Z,15Z)/22:0) => O-Phosphoethanolamine + DG(18:3(9Z,12Z,15Z)/22:0/0:0); catalyst: non-specific phospholipase C4 (NPC4)
15. CDP-Choline + DG(18:3(9Z,12Z,15Z)/22:0/0:0) => Cytidine monophosphate + PC(18:3(9Z,12Z,15Z)/22:0) + Hydrogen Ion; catalyst: choline/ethanolaminephosphotransferase 1 (AAPT1); EC 2.7.8.2
16. Transport: PC(18:3(9Z,12Z,15Z)/22:0) [Endoplasmic Reticulum] => PC(18:3(9Z,12Z,15Z)/22:0) [Cytoplasm]
17. Water + PC(18:3(9Z,12Z,15Z)/22:0) => Hydrogen Ion + Choline + PA(18:3(9Z,12Z,15Z)/22:0); catalyst: phospholipase D alpha (PLDALPHA1)
18. Water + PC(18:3(9Z,12Z,15Z)/22:0) => Phosphorylcholine + DG(18:3(9Z,12Z,15Z)/22:0/0:0); catalyst: non-specific phospholipase C4 (NPC4)
19. CDP-N-dimethylethanolamine + DG(18:3(9Z,12Z,15Z)/22:0/0:0) => Cytidine monophosphate + Hydrogen Ion + PE-NMe2(18:3(9Z,12Z,15Z)/22:0); catalyst: choline/ethanolaminephosphotransferase 1 (AAPT1); EC 2.7.8.-
20. Transport: PE-NMe2(18:3(9Z,12Z,15Z)/22:0) [Cytoplasm] => PE-NMe2(18:3(9Z,12Z,15Z)/22:0) [Endoplasmic Reticulum]
21. S-Adenosylmethionine + PE-NMe2(18:3(9Z,12Z,15Z)/22:0) => S-Adenosylhomocysteine + PC(18:3(9Z,12Z,15Z)/22:0); catalyst: phosphatidyl-N-methylethanolamine N-methyltransferase (PLMT)
22. CDP-N-methylethanolamine + DG(18:3(9Z,12Z,15Z)/22:0/0:0) => Cytidine monophosphate + Hydrogen Ion + PE-NMe(18:3(9Z,12Z,15Z)/22:0); catalyst: choline/ethanolaminephosphotransferase 1 (AAPT1); EC 2.7.8.-
23. Transport: PE-NMe(18:3(9Z,12Z,15Z)/22:0) [Cytoplasm] => PE-NMe(18:3(9Z,12Z,15Z)/22:0) [Endoplasmic Reticulum]
24. PE-NMe(18:3(9Z,12Z,15Z)/22:0) + S-Adenosylmethionine => S-Adenosylhomocysteine + PE-NMe2(18:3(9Z,12Z,15Z)/22:0); catalyst: phosphatidyl-N-methylethanolamine N-methyltransferase (PLMT)
25. CDP-Ethanolamine + DG(18:3(9Z,12Z,15Z)/22:0/0:0) => Cytidine monophosphate + PE(18:3(9Z,12Z,15Z)/22:0); catalyst: choline/ethanolaminephosphotransferase 1 (AAPT1)
26. Hydrogen Ion + L-Serine => Ethanolamine + Carbon dioxide; catalyst: serine decarboxylase (EMB1075); EC 4.1.1.-

Proteins
choline-phosphate cytidylyltransferase 1 (CCT1, Q9ZV56); choline/ethanolamine kinase (CK1, Q9M9H6); serine decarboxylase (EMB1075, Q9MA74); phosphoethanolamine/phosphocholine phosphatase (PEPC1, Q9FZ62); phosphoethanolamine N-methyltransferase 1 (XPL1, Q9FR44); phospholipase D alpha (PLDALPHA1, Q38882); phosphatidyl-N-methylethanolamine N-methyltransferase (PLMT, Q9SAH5); phosphatidylserine decarboxylase proenzyme 3 (PSD3, A4GNA8); non-specific phospholipase C4 (NPC4, Q9SRQ7); choline/ethanolaminephosphotransferase 1 (AAPT1, O82567); ethanolamine-phosphate cytidylyltransferase (PECT1, Q9ZVI9)

Metabolites
Adenosine diphosphate; Adenosine triphosphate; CDP-Choline; CDP-Ethanolamine; CDP-N-dimethylethanolamine; CDP-N-methylethanolamine; Carbon dioxide; Choline; Cytidine monophosphate; Cytidine triphosphate; DG(18:3(9Z,12Z,15Z)/22:0/0:0); Ethanolamine; Hydrogen Ion; L-Serine; N-dimethylethanolamine phosphate; N-methylethanolamine phosphate; O-Phosphoethanolamine; PA(18:3(9Z,12Z,15Z)/22:0); PC(18:3(9Z,12Z,15Z)/22:0); PE(18:3(9Z,12Z,15Z)/22:0); PE-NMe(18:3(9Z,12Z,15Z)/22:0); PE-NMe2(18:3(9Z,12Z,15Z)/22:0); PS(18:3(9Z,12Z,15Z)/22:0); Phosphorylcholine; Pyrophosphate; S-Adenosylhomocysteine; S-Adenosylmethionine; Water

References
PMID 25966764, PMID 22024570, PMID 22791820, PMID 17189343, PMID 22303259, PMID 15147879, PMID 11461929, PMID 23995083